One subsystem of Lactobacillus sp. UBA5804 (Tjmoutinho/Lactobacillus), a genome-scale metabolic model of Lactobacillus sp. UBA5804: 5 reactions and 5 genes.
The model file names no subsystems; reactions are grouped by the subsystem or pathway that their identifiers have in BiGG, VMH, KEGG or MetaCyc, so a group may be only a fragment of its pathway.

reaction | equation | compartment | EC | gene rule | PMID
ATP:D-ribulose 5-phosphotransferase | ATP + D-Ribulose <-> ADP + H+ + D-Ribulose5-phosphate | cytosol | 2.7.1.16, 2.7.1.47 | 1946728_._3_._peg_._561 | -
L-Arabinose aldose-ketose-isomerase | L-Arabinose <-> L-Ribulose | cytosol | 5.3.1.4 | 1946728_._3_._peg_._225 | -
D-xylose aldose-ketose-isomerase | Xylose <-> D-Lyxulose | cytosol | 5.3.1.5 | 1946728_._3_._peg_._232 | -
UTP:alpha-D-glucose-1-phosphate uridylyltransferase | UTP + Glucose-1-phosphate <-> PPi + UDP-glucose | cytosol | 2.7.7.9 | 1946728_._3_._peg_._36 | -
L-xylulose 1-phosphate glycolaldehyde-lyase (glycerone-phosphate-forming) | L-Xylulose 1-phosphate <-> Glycerone-phosphate + Glycolaldehyde | cytosol | 4.1.2.19 | 1946728_._3_._peg_._599 | -

Subsystem: Pentose and glucuronate interconversions